phe_o2 (SBRG/MetPath): Exchange and demand reactions
Organism: Escherichia coli str. K-12 substr. MG1655
323 reactions.

Boundary reactions, extracellular space, leaves the system: (R)-Propane-1,2-diol; (S)-Propane-1,2-diol; 1,4-alpha-D-glucan; 1,5-Diaminopentane; 2',3'-Cyclic AMP; 2',3'-Cyclic CMP; 2',3'-Cyclic GMP; 2',3'-Cyclic UMP; 2,3-diaminopropionate; Meso-2,6-Diaminoheptanedioate; 2-Dehydro-3-deoxy-D-gluconate; 3,4-Dihydroxyphenylacetaldehyde; 3'-AMP; 3'-cmp; 3'-GMP; 3-hydroxycinnamic acid; 3-Hydroxypropanoate; 3-(3-hydroxy-phenyl)propionate; 3'-UMP; 4-Aminobutanoate; 4-Hydroxyphenylacetaldehyde; 5-Dehydro-D-gluconate; 5-Methylthio-D-ribose; L-alanine-D-glutamate; L-alanine-D-glutamate-meso-2,6-diaminoheptanedioate; L-alanine-D-glutamate-meso-2,6-diaminoheptanedioate-D-alanine; L-alanine-L-glutamate; Acetate; Acetoacetate; Acetaldehyde; N-Acetyl-D-galactosamine; N-Acetyl-D-galactosamine 1-phosphate; N-Acetyl-D-glucosamine; N-Acetyl-D-glucosamine 1-phosphate; N-Acetyl-D-mannosamine; N-Acetylmuramate; N-Acetylneuraminate; 4-Amino-4-deoxy-L-arabinose modified core oligosaccharide lipid A; O-Acetyl-L-serine; Adenine; Adenosine; Adenosylcobalamin; Silver; Agmatine; 2-Oxoglutarate; Beta-Alanine; D-Alanine; L-Alanine; D-Alanyl-D-alanine; D-Allose; Allantoin; AMP; N-Acetyl-D-glucosamine(anhydrous)N-Acetylmuramic acid; L-Arabinose; Arbutin; Aerobactin minus Fe3; Aerobactin; L-Arginine; L-Ascorbate; L-Asparagine; Arsenite; L-Aspartate; Biotin; Butyrate (n-C4:0); Butanesulfonate; Cobinamide; Cadmium; Cys-Gly; Choline; N,N'-diacetylchitobiose; Citrate; Chloramphenicol; CMP; Core oligosaccharide lipid A; Core oligosaccharide lipid A diphosphate; Coprogen; Coprogen unloaded (no Fe(III)); L-Carnitine; D-Carnitine; Cytosine; Cu+; Hydrogen cyanide; Cyanate; D-Cysteine; L-Cysteine; Cytidine; Deoxyadenosine; DAMP; Decanoate (n-C10:0); DCMP; Deoxycytidine; Dodecanoate (n-C12:0); DGMP; Deoxyguanosine; Dihydroxyacetone; DIMP; Deoxyinosine; Dimethyl sulfide; Dimethyl sulfoxide; Dopamine; Doxorubicin; DTMP; DUMP; Deoxyuridine; (enterobacterial common antigen)x4 core oligosaccharide lipid A; Phosphoethanolamine KDO(2)-lipid (A); Enterochelin; Ethanolamine; Ethanesulfonate; Ethanol; D-Fructose 6-phosphate; Formaldehyde; Fe(III)dicitrate; Ferric 2,3-dihydroxybenzoylserine; Fe(III)hydroxamate; Fe(III)hydoxamate, unloaded; Ferrichrome; Ferrichrome minus Fe(III); Fe-enterobactin; Ferroxamine; Ferroxamine minus Fe(3); Formate; D-Fructose; Fructoselysine; D-Fructuronate; L-Fucose; Fumarate; Fusidic acid; D-Glucose 1-phosphate; Sn-Glycero-3-phosphocholine; Sn-Glycero-3-phosphoethanolamine; Glycerophosphoglycerol; Sn-Glycero-3-phospho-1-inositol; Glycerophosphoserine; D-Glucose 6-phosphate; D-Galactose; Beta D-Galactose; Alpha-D-Galactose 1-phosphate; D-Galactarate; D-Galactonate; L-Galactonate; Galactitol; D-Galacturonate; D-Glucosamine; D-Glucosamine 6-phosphate; Gamma-butyrobetaine; GDP; D-Gluconate; D-Glucarate; D-Glucuronate.

Boundary reactions, extracellular space, leaves the system: D-Glucuronate 1-phosphate; L-Glutamine; L-Glutamate; Glycine; D-Glyceraldehyde; Glycine betaine; Glycerol; (R)-Glycerate; Glycerol 2-phosphate; Glycerol 3-phosphate; Glycolate; GMP; Guanosine; Oxidized glutathione; Reduced glutathione; GTP; Guanine; H2; Hydrogen peroxide; Hydrogen sulfide; Hepta-acylated core oligosaccharide lipid A (E. coli); Hepta-acylated KDO(2)-lipid (A); Hexadecanoate (n-C16:0); Hexadecenoate (n-C16:1); Hg2+; L-Histidine; L-Homoserine; Hexanoate (n-C6:0); Hypoxanthine; L-Idonate; L-Isoleucine; IMP; Indole; Myo-Inositol; Inosine; Isethionic acid; KDO(2)-lipid IV(A); D-Lactate; L-Lactate; Lactose; L-Leucine; KDO(2)-lipid (A); Cold adapted KDO(2)-lipid (A); Lipoate; L-Lysine; L-Lyxose; D-Malate; L-Malate; Maltose; Maltohexaose; Maltopentaose; Maltotriose; Maltotetraose; D-Mannose; D-Mannose 6-phosphate; 2(alpha-D-Mannosyl)-D-glycerate; Melibiose; Methanol; D-Methionine; L-Methionine; L-methionine-R-sulfoxide; L-Methionine Sulfoxide; Minocycline; Myo-Inositol hexakisphosphate; S-Methyl-L-methionine; D-Mannitol; Methanesulfonate; Nitrous oxide; Nicotinate; NMN; Nitric oxide; Nitrite; Nitrate; Novobiocin; (O16 antigen)x4 core oligosaccharide lipid A; Superoxide anion; Octadecanoate (n-C18:0); Octadecenoate (n-C18:1); Octanoate (n-C8:0); Ornithine; Orotate; Phenylacetaldehyde; Phenethylamine; Protoheme; (R)-Pantothenate; Propionate (n-C3:0); Propanal; Phenylpropanoate; Phosphonate; L-Proline; L-Prolinylglycine; Psicoselysine; O-Phospho-L-serine; Putrescine; Pyridoxamine; Pyridoxal; Pyridoxine; Pyruvate; Quinate; Alpha-D-Ribose 5-phosphate; Rifampin; D-Ribose; L-Rhamnose; D-Sorbitol; D-Serine; L-Serine; Shikimate; Sulfur dioxide; Sulfite; Spermidine; Succinate; Sucrose; Sulfoacetate; D-tartrate; L-tartrate; Taurine; Thiocyanate; Thiamin; L-Threonine; L-Threonine O-3-phosphate; Thymine; Thymidine; Trimethylamine; Trimethylamine N-oxide; Trehalose; L-Tryptophan; Thiosulfate; Tetradecanoate (n-C14:0); Tetradecenoate (n-C14:1); Tetracycline; Tyramine; L-Tyrosine; Phosphotyrosine; UDP-N-acetyl-D-glucosamine; UDP-N-acetyl-D-galactosamine; UDPglucose; UDPgalactose; UDP-D-glucuronate; UMP; Uracil; Urea; Uridine; L-Valine; Xanthine; Xanthosine 5'-phosphate; Xanthosine; D-Xylose; L-Xylulose.

Boundary reactions, extracellular space, both ways: Calcium; Cob(I)alamin; Chloride; CO2; Co2+; Cu2+; Fe2+; Fe3+; H+; H2O; Potassium; Magnesium; Mn2+; Molybdate; Sodium; Ammonium; Nickel; O2; L-Phenylalanine; Phosphate; Selenate; Selenite; Sulfate; Tungstate; Zinc.